One subsystem of 4_Group3_ENRICHMENT (AuReMe/MeneVal), a genome-scale metabolic model of an organism or community that the file does not name: 4 reactions and 4 genes.
The model file names no subsystems; reactions are grouped by the subsystem or pathway that their identifiers have in BiGG, VMH, KEGG or MetaCyc, so a group may be only a fragment of its pathway.

1. Prolipoprotein diacylglyceryl transferase
   a [prolipoprotein]-L-cysteine + an L-1-phosphatidyl-sn-glycerol → H+ + a [prolipoprotein]-S-1,2-diacyl-sn-glyceryl-L-cysteine + sn-glycerol 1-phosphate  (cytosol)
   Genes: c3423

2. Lipoprotein signal peptidase
   a [prolipoprotein]-S-1,2-diacyl-sn-glyceryl-L-cysteine + H2O → a lipoprotein signal peptide + an (S-diacyl-sn-glyceryl)-L-cysteinyl-[apolipoprotein]  (cytosol)
   Genes: c0031

3. Apolipoprotein N-acyltransferase
   an (S-diacyl-sn-glyceryl)-L-cysteinyl-[apolipoprotein] + a phosphoglyceride → a 1-lyso-phospholipid + H+ + an N-acyl-(S-diacyl-sn-glyceryl)-L-cysteinyl-[lipoprotein]  (cytosol)
   Genes: c0742

4. RXN0-3201
   a lipoprotein signal peptide + H2O → a peptide  (cytosol)
   Genes: c2170

Genes: c0031, c0742, c3423, c2170

Subsystem: lipoprotein posttranslational modification